Tyrosine metabolism in Streptococcus pneumoniae GA13224
Subsystem of AGORA2 Streptococcus pneumoniae GA13224, a genome-scale metabolic model of Streptococcus pneumoniae GA13224, version 2.01. It holds 3 reactions and 4 genes.

1. prephenate dehydrogenase (PPND), EC 1.3.1.12
   Nicotinamide adenine dinucleotide + Prephenate => 3-(4-hydroxyphenyl)pyruvate + Carbon dioxide + Nicotinamide adenine dinucleotide - reduced  (cytosol)
   Genes: 760767.3.1255_15.peg
   MetaNetX MNXR4402

2. Tyrosine Transaminase (TYRTA), EC 2.6.1.1, 2.6.1.5, 2.6.1.57, 2.6.1.9
   2-Oxoglutarate + L-tyrosine <=> 3-(4-hydroxyphenyl)pyruvate + L-glutamate  (cytosol)
   Genes: 760767.3.1432_21.peg or 760767.3.25_18.peg
   KEGG R00734; MetaNetX MNXR105000

3. PrephenateNADP+ oxidoreductase(decarboxylating) (PPND2), EC 1.3.1.13
   Nicotinamide adenine dinucleotide phosphate + Prephenate => 3-(4-hydroxyphenyl)pyruvate + Carbon dioxide + Nicotinamide adenine dinucleotide phosphate - reduced  (cytosol)
   Genes: CN61_RS09445
   MetaNetX MNXR4403